biotin biosynthesis I in Megasphaera massiliensis
Subsystem of 1232428.0 (lanl/friendlyNets), a genome-scale metabolic model of Megasphaera massiliensis. It holds 6 reactions and 5 genes.
The model file names no subsystems; reactions are grouped by the subsystem or pathway that their identifiers have in BiGG, VMH, KEGG or MetaCyc, so a group may be only a fragment of its pathway.

- Malonyl-acp-methyl-ester + Malonyl-acyl-carrierprotein- <=> CO2 + ACP + 3-Ketoglutaryl-ACP-methyl-ester in the cytosol. 3-oxo-glutaryl-[acp] methyl ester synthase, encoded by UBS54521.1.
- 3-Ketoglutaryl-ACP-methyl-ester + NADPH + H+ <=> 3-Hydroxyglutaryl-ACP-methyl-ester + NADP in the cytosol. 3-oxo-glutaryl-[acp] methyl ester reductase (EC 1.1.1.100), encoded by UBS54524.1.
- 3-Hydroxyglutaryl-ACP-methyl-ester => Enoylglutaryl-ACP-methyl-esters + H2O in the cytosol. RXN-11477 (EC 4.2.1.59), encoded by UBS54546.1.
- 3-Ketopimeloyl-ACP-methyl-esters + NADPH + H+ <=> NADP + 3-hydroxypimeloyl-ACP-methyl-esters in the cytosol. 3-oxo-pimeloyl-[acp] methyl ester reductase (EC 1.1.1.100), encoded by UBS52539.1 or UBS54524.1.
- 3-hydroxypimeloyl-ACP-methyl-esters => Enoylpimeloyl-ACP-methyl-esters + H2O in the cytosol. RXN-11481 (EC 4.2.1.59), encoded by UBS54546.1.
- 2 S-Adenosyl-L-methionine + L-Cysteine + Dethiobiotin => L-Alanine + 2 L-Methionine + BIOT + 2 5'-Deoxyadenosine in the cytosol. biotin synthase (EC 2.8.1.6), encoded by UBS53977.1.

Genes: UBS54524.1, UBS54546.1, UBS54521.1, UBS52539.1, UBS53977.1